AGORA 1.03 Escherichia albertii KF1: Fatty acid synthesis
Organism: Escherichia albertii KF1
147 reactions and 19 genes.

1. 3-hydroxyacyl-[acyl-carrier-protein] dehydratase (n-C12:1) (3HAD121), EC 4.2.1.61
   (R)-3-hydroxy-cis-dodec-5-enoyl-[acyl-carrier protein] → H2O + trans-3-cis-5-dodecenoyl-[acyl-carrier protein]  (cytosol)

2. enoyl-[acyl-carrier-protein] reductase (NADH) (n-C12:1) (EAR121x), EC 1.3.1.9
   H+ + NADH + trans-3-cis-5-dodecenoyl-[acyl-carrier protein] → cis-dodec-5-enoyl-[acyl-carrier protein] (n-C12:1) + NAD+  (cytosol)

3. 3-oxoacyl-[acyl-carrier-protein] synthase (n-C14:1) (3OAS141), EC 2.3.1.41
   cis-dodec-5-enoyl-[acyl-carrier protein] (n-C12:1) + H+ + Malonyl-[acyl-carrier protein] → 3-oxo-cis-myristol-7-eoyl-[acyl-carrier protein] + acyl carrier protein + CO2  (cytosol)

4. acyl-[acyl-carrier-protein] synthetase  (n-C12:0) (AACPS7), EC 6.2.1.
   acyl carrier protein + ATP + laurate → AMP + Dodecanoyl-ACP (n-C12:0ACP) + Diphosphate  (cytosol)

5. 3-oxoacyl-[acyl-carrier-protein] synthase (n-C14:0) (3OAS140), EC 2.3.1.86
   Dodecanoyl-ACP (n-C12:0ACP) + H+ + Malonyl-[acyl-carrier protein] → 3-Oxotetradecanoyl-[acyl-carrier protein] + acyl carrier protein + CO2  (cytosol)
   Genes: (g.214925.CDS.299 and g.214925.CDS.800) or g.214925.CDS.3191

6. 3-oxoacyl-[acyl-carrier-protein] reductase (n-C14:0) (3OAR140), EC 1.1.1.100, 2.3.1.-, 2.3.1.85
   3-Oxotetradecanoyl-[acyl-carrier protein] + H+ + NADPH ⇌ (R)-3-Hydroxytetradecanoyl-[acyl-carrier protein] + NADP+  (cytosol)
   Genes: g.214925.CDS.1526 or g.214925.CDS.574 or g.214925.CDS.967 or g.214925.CDS.3383

7. 3-hydroxyacyl-[acyl-carrier-protein] dehydratase (n-C14:0) (3HAD140), EC 2.3.1.-, 2.3.1.85, 2.3.1.86
   (R)-3-Hydroxytetradecanoyl-[acyl-carrier protein] → H2O + trans-Tetradec-2-enoyl-[acyl-carrier protein]  (cytosol)
   Genes: g.214925.CDS.510 or g.214925.CDS.1408

8. enoyl-[acyl-carrier-protein] reductase (NADH) (n-C14:0) (EAR140x), EC 2.3.1.-
   H+ + NADH + trans-Tetradec-2-enoyl-[acyl-carrier protein] → Myristoyl-ACP (n-C14:0ACP) + NAD+  (cytosol)
   Genes: g.214925.CDS.351

9. 3-oxoacyl-[acyl-carrier-protein] synthase (n-C16:0) (3OAS160), EC 2.3.1.86
   H+ + Malonyl-[acyl-carrier protein] + Myristoyl-ACP (n-C14:0ACP) → 3-Oxohexadecanoyl-[acyl-carrier protein] + acyl carrier protein + CO2  (cytosol)
   Genes: (g.214925.CDS.299 and g.214925.CDS.800) or g.214925.CDS.3191

10. 3-oxoacyl-[acyl-carrier-protein] reductase (n-C16:0) (3OAR160), EC 1.1.1.100, 2.3.1.-, 2.3.1.85
   3-Oxohexadecanoyl-[acyl-carrier protein] + H+ + NADPH ⇌ R-3-hydroxypalmitoyl-[acyl-carrier protein] + NADP+  (cytosol)
   Genes: g.214925.CDS.574 or g.214925.CDS.967 or g.214925.CDS.3383 or g.214925.CDS.1526

11. 3-hydroxyacyl-[acyl-carrier-protein] dehydratase (n-C16:0) (3HAD160), EC 2.3.1.-, 2.3.1.85, 2.3.1.86
   R-3-hydroxypalmitoyl-[acyl-carrier protein] → H2O + trans-Hexadec-2-enoyl-[acyl-carrier protein]  (cytosol)
   Genes: g.214925.CDS.510 or g.214925.CDS.1408

12. enoyl-[acyl-carrier-protein] reductase (NADH) (n-C16:0) (EAR160x), EC 1.3.1.9
   H+ + NADH + trans-Hexadec-2-enoyl-[acyl-carrier protein] → NAD+ + Palmitoyl-ACP (n-C16:0ACP)  (cytosol)
   Genes: g.214925.CDS.351

13. 3-oxoacyl-[acyl-carrier-protein] synthase (n-C18:0) (3OAS180), EC 2.3.1.41
   H+ + Malonyl-[acyl-carrier protein] + Palmitoyl-ACP (n-C16:0ACP) → 3-Oxooctadecanoyl-[acyl-carrier protein] + acyl carrier protein + CO2  (cytosol)
   Genes: g.214925.CDS.800 and g.214925.CDS.299

14. 3-oxoacyl-[acyl-carrier-protein] reductase (n-C18:0) (3OAR180), EC 1.1.1.100
   3-Oxooctadecanoyl-[acyl-carrier protein] + H+ + NADPH ⇌ (R)-3-Hydroxyoctadecanoyl-[acyl-carrier protein] + NADP+  (cytosol)
   Genes: g.214925.CDS.967 or g.214925.CDS.3383 or g.214925.CDS.574 or g.214925.CDS.1526

15. 3-hydroxyacyl-[acyl-carrier-protein] dehydratase (n-C18:0) (3HAD180), EC 2.3.1.-, 4.2.1.-, 4.2.1.61
   (R)-3-Hydroxyoctadecanoyl-[acyl-carrier protein] → H2O + trans-octadec-2-enoyl-[acyl-carrier protein]  (cytosol)
   Genes: g.214925.CDS.1408

16. enoyl-[acyl-carrier-protein] reductase (NADH) (n-C18:0) (EAR180x), EC 1.3.1.9
   H+ + NADH + trans-octadec-2-enoyl-[acyl-carrier protein] → NAD+ + Octadecanoyl-ACP (n-C18:0ACP)  (cytosol)
   Genes: g.214925.CDS.351

17. 3-hydroxy-palmetoyl-ACP synthesis (KAS_HP)
   2 H+ + Malonyl-[acyl-carrier protein] + Myristoyl-ACP (n-C14:0ACP) + NADPH → R-3-hydroxypalmitoyl-[acyl-carrier protein] + acyl carrier protein + CO2 + NADP+  (cytosol)

18. 3-hydroxyacyl-[acyl-carrier-protein] dehydratase (n-C14:1) (3HAD141), EC 4.2.1.61
   (R)-3-hydroxy-cis-myristol-7-eoyl-[acyl-carrier protein] → H2O + trans-3-cis-7-myristoleoyl-[acyl-carrier protein]  (cytosol)

19. enoyl-[acyl-carrier-protein] reductase (NADH) (n-C14:1) (EAR141x), EC 1.3.1.9
   H+ + NADH + trans-3-cis-7-myristoleoyl-[acyl-carrier protein] → NAD+ + cis-tetradec-7-enoyl-[acyl-carrier protein] (n-C14:1)  (cytosol)

20. 3-oxoacyl-[acyl-carrier-protein] synthase (n-C16:1) (3OAS161), EC 2.3.1.41
   H+ + Malonyl-[acyl-carrier protein] + cis-tetradec-7-enoyl-[acyl-carrier protein] (n-C14:1) → 3-oxo-cis-palm-9-eoyl-[acyl-carrier protein] + acyl carrier protein + CO2  (cytosol)

21. 3-hydroxyacyl-[acyl-carrier-protein] dehydratase (n-C16:1) (3HAD161), EC 4.2.1.61
   (R)-3-hydroxy-cis-palm-9-eoyl-[acyl-carrier protein] → H2O + trans-3-cis-9-palmitoleoyl-[acyl-carrier protein]  (cytosol)

22. enoyl-[acyl-carrier-protein] reductase (NADH) (n-C16:1) (EAR161x), EC 1.3.1.9
   H+ + NADH + trans-3-cis-9-palmitoleoyl-[acyl-carrier protein] → cis-hexadec-9-enoyl-[acyl-carrier protein] (n-C16:1) + NAD+  (cytosol)

23. 3-oxoacyl-[acyl-carrier-protein] synthase (n-C18:1) (3OAS181), EC 2.3.1.179
   H+ + cis-hexadec-9-enoyl-[acyl-carrier protein] (n-C16:1) + Malonyl-[acyl-carrier protein] → 3-oxo-cis-vacc-11-enoyl-[acyl-carrier protein] + acyl carrier protein + CO2  (cytosol)

24. 3-hydroxyacyl-[acyl-carrier-protein] dehydratase (n-C18:1) (3HAD181), EC 4.2.1.61
   (R)-3-hydroxy-cis-vacc-11-enoyl-[acyl-carrier protein] → H2O + trans-3-cis-11-vacceoyl-[acyl-carrier protein]  (cytosol)

25. enoyl-[acyl-carrier-protein] reductase (NADH) (n-C18:1) (EAR181x), EC 1.3.1.9
   H+ + NADH + trans-3-cis-11-vacceoyl-[acyl-carrier protein] → NAD+ + cis-octadec-11-enoyl-[acyl-carrier protein] (n-C18:1)  (cytosol)

26. 3-oxoacyl-[acyl-carrier-protein] synthase (n-C12:1) (3OAS121), EC 2.3.1.41
   cis-dec-3-enoyl-[acyl-carrier protein] (n-C10:1) + H+ + Malonyl-[acyl-carrier protein] → 3-oxo-cis-dodec-5-enoyl-[acyl-carrier protein] + acyl carrier protein + CO2  (cytosol)

27. 2-methylpropionyl-ACPmalonyl-[acyl-carrier-protein] C-acyltransferase (decarboxylating) (3OAS2M3)
   2-methylpropionyl-ACP,isobutyryl-ACP + H+ + Malonyl-[acyl-carrier protein] → 4-methyl-3-oxo-pentanoyl-ACP + acyl carrier protein + CO2  (cytosol)
   Genes: g.214925.CDS.800 and g.214925.CDS.299

28. 4-methyl-3-oxo-pentanoyl-ACPNADP+ oxidoreductase (3OAR4M5)
   4-methyl-3-oxo-pentanoyl-ACP + H+ + NADPH ⇌ 4-methyl-3-hydroxy-pentanoyl-ACP + NADP+  (cytosol)
   Genes: g.214925.CDS.3383 or g.214925.CDS.967 or g.214925.CDS.574 or g.214925.CDS.1526

29. 4-methyl-3-hydroxy-pentanoyl-ACP hydro-lyase (3HAD4M5)
   4-methyl-3-hydroxy-pentanoyl-ACP → 4-methyl-trans-pent-2-enoyl-ACP + H2O  (cytosol)
   Genes: g.214925.CDS.1408

30. 4-methyl-trans-pent-2-enoyl-ACPNAD+ oxidoreductase (A-specific) (EAR4M5x)
   4-methyl-trans-pent-2-enoyl-ACP + H+ + NADH → 4-methyl-pentanoyl-ACP + NAD+  (cytosol)
   Genes: g.214925.CDS.351

31. 4-methyl-pentanoyl-ACPmalonyl-[acyl-carrier-protein] C-acyltransferase (decarboxylating) (3OAS4M5)
   4-methyl-pentanoyl-ACP + H+ + Malonyl-[acyl-carrier protein] → 6-methyl-3-oxo-heptanoyl-ACP + acyl carrier protein + CO2  (cytosol)
   Genes: g.214925.CDS.800 and g.214925.CDS.299

32. 6-methyl-3-oxo-heptanoyl-ACPNADP+ oxidoreductase (3OAR6M7)
   6-methyl-3-oxo-heptanoyl-ACP + H+ + NADPH ⇌ 6-methyl-3-hydroxy-heptanoyl-ACP + NADP+  (cytosol)
   Genes: g.214925.CDS.574 or g.214925.CDS.3383 or g.214925.CDS.967 or g.214925.CDS.1526

33. 6-methyl-3-hydroxy-heptanoyl-ACP hydro-lyase (3HAD6M7)
   6-methyl-3-hydroxy-heptanoyl-ACP → 6-methyl-trans-hept-2-enoyl-ACP + H2O  (cytosol)
   Genes: g.214925.CDS.1408

34. 6-methyl-trans-hept-2-enoyl-ACPNAD+ oxidoreductase (A-specific) (EAR6M7x)
   6-methyl-trans-hept-2-enoyl-ACP + H+ + NADH → 6-methyl-heptanoyl-ACP + NAD+  (cytosol)
   Genes: g.214925.CDS.351

35. 6-methyl-heptanoyl-ACPmalonyl-[acyl-carrier-protein] C-acyltransferase (decarboxylating) (3OAS6M7)
   6-methyl-heptanoyl-ACP + H+ + Malonyl-[acyl-carrier protein] → 8-methyl-3-oxo-nonanoyl-ACP + acyl carrier protein + CO2  (cytosol)
   Genes: g.214925.CDS.800 and g.214925.CDS.299

36. 8-methyl-3-oxo-nonanoyl-ACPNADP+ oxidoreductase (3OAR8M9)
   8-methyl-3-oxo-nonanoyl-ACP + H+ + NADPH ⇌ 8-methyl-3-hydroxy-nonanoyl-ACP + NADP+  (cytosol)
   Genes: g.214925.CDS.1526 or g.214925.CDS.574 or g.214925.CDS.3383 or g.214925.CDS.967

37. 8-methyl-3-hydroxy-nonanoyl-ACP hydro-lyase (3HAD8M9)
   8-methyl-3-hydroxy-nonanoyl-ACP → 8-methyl-trans-non-2-enoyl-ACP + H2O  (cytosol)
   Genes: g.214925.CDS.1408

38. 8-methyl-trans-non-2-enoyl-ACPNAD+ oxidoreductase (A-specific) (EAR8M9x)
   8-methyl-trans-non-2-enoyl-ACP + H+ + NADH → 8-methyl-nonanoyl-ACP + NAD+  (cytosol)
   Genes: g.214925.CDS.351

39. 8-methyl-nonanoyl-ACPmalonyl-[acyl-carrier-protein] C-acyltransferase (decarboxylating) (3OAS8M9)
   8-methyl-nonanoyl-ACP + H+ + Malonyl-[acyl-carrier protein] → 10-methyl-3-oxo-undecanoyl-ACP + acyl carrier protein + CO2  (cytosol)
   Genes: g.214925.CDS.800 and g.214925.CDS.299

40. 10-methyl-3-oxo-undecanoyl-ACPNADP+ oxidoreductase (3OAR10M11)
   10-methyl-3-oxo-undecanoyl-ACP + H+ + NADPH ⇌ 10-methyl-3-hydroxy-undecanoyl-ACP + NADP+  (cytosol)
   Genes: g.214925.CDS.1526 or g.214925.CDS.574 or g.214925.CDS.967 or g.214925.CDS.3383

41. 10-methyl-3-hydroxy-undecanoyl-ACP hydro-lyase (3HAD10M11)
   10-methyl-3-hydroxy-undecanoyl-ACP → 10-methyl-trans-undec-2-enoyl-ACP + H2O  (cytosol)
   Genes: g.214925.CDS.1408

42. 10-methyl-trans-undec-2-enoyl-ACPNAD+ oxidoreductase (A-specific) (EAR10M11x)
   10-methyl-trans-undec-2-enoyl-ACP + H+ + NADH → 10-methyl-undecanoyl-ACP + NAD+  (cytosol)
   Genes: g.214925.CDS.351

43. 10-methyl-undecanoyl-ACPmalonyl-[acyl-carrier-protein] C-acyltransferase (decarboxylating) (3OAS10M11)
   10-methyl-undecanoyl-ACP + H+ + Malonyl-[acyl-carrier protein] → 12-methyl-3-oxo-tridecanoyl-ACP + acyl carrier protein + CO2  (cytosol)
   Genes: g.214925.CDS.299 and g.214925.CDS.800

44. 12-methyl-3-oxo-tridecanoyl-ACPNADP+ oxidoreductase (3OAR12M13)
   12-methyl-3-oxo-tridecanoyl-ACP + H+ + NADPH ⇌ 12-methyl-3-hydroxy-tridecanoyl-ACP + NADP+  (cytosol)
   Genes: g.214925.CDS.3383 or g.214925.CDS.967 or g.214925.CDS.574 or g.214925.CDS.1526

45. 12-methyl-3-hydroxy-tridecanoyl-ACP hydro-lyase (3HAD12M13)
   12-methyl-3-hydroxy-tridecanoyl-ACP → 12-methyl-trans-tridec-2-enoyl-ACP + H2O  (cytosol)
   Genes: g.214925.CDS.1408

46. 12-methyl-trans-tridec-2-enoyl-ACPNAD+ oxidoreductase (A-specific) (EAR12M13x)
   12-methyl-trans-tridec-2-enoyl-ACP + H+ + NADH → 12-methyl-tridecanoyl-ACP + NAD+  (cytosol)
   Genes: g.214925.CDS.351

47. 12-methyl-tridecanoyl-ACPmalonyl-[acyl-carrier-protein] C-acyltransferase (decarboxylating) (3OAS12M13)
   12-methyl-tridecanoyl-ACP + H+ + Malonyl-[acyl-carrier protein] → 14-methyl-3-oxo-pentadecanoyl-ACP + acyl carrier protein + CO2  (cytosol)
   Genes: g.214925.CDS.800 and g.214925.CDS.299

48. 14-methyl-3-oxo-pentadecanoyl-ACPNADP+ oxidoreductase (3OAR14M15)
   14-methyl-3-oxo-pentadecanoyl-ACP + H+ + NADPH ⇌ 14-methyl-3-hydroxy-pentadecanoyl-ACP + NADP+  (cytosol)
   Genes: g.214925.CDS.3383 or g.214925.CDS.967 or g.214925.CDS.574 or g.214925.CDS.1526

49. 14-methyl-3-hydroxy-pentadecanoyl-ACP hydro-lyase (3HAD14M15)
   14-methyl-3-hydroxy-pentadecanoyl-ACP → 14-methyl-trans-pentadec-2-enoyl-ACP + H2O  (cytosol)
   Genes: g.214925.CDS.1408

50. 14-methyl-trans-pentadec-2-enoyl-ACPNAD+ oxidoreductase (A-specific) (EAR14M15x)
   14-methyl-trans-pentadec-2-enoyl-ACP + H+ + NADH → 14-methyl-pentadecanoyl-ACP + NAD+  (cytosol)
   Genes: g.214925.CDS.351

51. 3-methylbutanoyl-ACPmalonyl-[acyl-carrier-protein] C-acyltransferase (decarboxylating) (3OAS3M4)
   3-methylbutanoyl-ACP,isovaleryl-ACP + H+ + Malonyl-[acyl-carrier protein] → 5-methyl-3-oxo-hexanoyl-ACP + acyl carrier protein + CO2  (cytosol)
   Genes: g.214925.CDS.800 and g.214925.CDS.299

52. 5-methyl-3-oxo-hexanoyl-ACPNADP+ oxidoreductase (3OAR5M6)
   5-methyl-3-oxo-hexanoyl-ACP + H+ + NADPH ⇌ 5-methyl-3-hydroxy-hexanoyl-ACP + NADP+  (cytosol)
   Genes: g.214925.CDS.574 or g.214925.CDS.3383 or g.214925.CDS.967 or g.214925.CDS.1526

53. 5-methyl-3-hydroxy-hexanoyl-ACP hydro-lyase (3HAD5M6)
   5-methyl-3-hydroxy-hexanoyl-ACP → 5-methyl-trans-hex-2-enoyl-ACP + H2O  (cytosol)
   Genes: g.214925.CDS.1408

54. 5-methyl-trans-hex-2-enoyl-ACPNAD+ oxidoreductase (A-specific) (EAR5M6x)
   5-methyl-trans-hex-2-enoyl-ACP + H+ + NADH → 5-methyl-hexanoyl-ACP + NAD+  (cytosol)
   Genes: g.214925.CDS.351

55. 5-methyl-hexanoyl-ACPmalonyl-[acyl-carrier-protein] C-acyltransferase (decarboxylating) (3OAS5M6)
   5-methyl-hexanoyl-ACP + H+ + Malonyl-[acyl-carrier protein] → 7-methyl-3-oxo-octanoyl-ACP + acyl carrier protein + CO2  (cytosol)
   Genes: g.214925.CDS.800 and g.214925.CDS.299

56. 7-methyl-3-oxo-octanoyl-ACPNADP+ oxidoreductase (3OAR7M8)
   7-methyl-3-oxo-octanoyl-ACP + H+ + NADPH ⇌ 7-methyl-3-hydroxy-octanoyl-ACP + NADP+  (cytosol)
   Genes: g.214925.CDS.1526 or g.214925.CDS.967 or g.214925.CDS.3383 or g.214925.CDS.574

57. 7-methyl-3-hydroxy-octanoyl-ACP hydro-lyase (3HAD7M8)
   7-methyl-3-hydroxy-octanoyl-ACP → 7-methyl-trans-oct-2-enoyl-ACP + H2O  (cytosol)
   Genes: g.214925.CDS.1408

58. 7-methyl-trans-oct-2-enoyl-ACPNAD+ oxidoreductase (A-specific) (EAR7M8x)
   7-methyl-trans-oct-2-enoyl-ACP + H+ + NADH → 7-methyl-octanoyl-ACP + NAD+  (cytosol)
   Genes: g.214925.CDS.351

59. 7-methyl-octanoyl-ACPmalonyl-[acyl-carrier-protein] C-acyltransferase (decarboxylating) (3OAS7M8)
   7-methyl-octanoyl-ACP + H+ + Malonyl-[acyl-carrier protein] → 9-methyl-3-oxo-decanoyl-ACP + acyl carrier protein + CO2  (cytosol)
   Genes: g.214925.CDS.800 and g.214925.CDS.299

60. 9-methyl-3-oxo-decanoyl-ACPNADP+ oxidoreductase (3OAR9M10)
   9-methyl-3-oxo-decanoyl-ACP + H+ + NADPH ⇌ 9-methyl-3-hydroxy-decanoyl-ACP + NADP+  (cytosol)
   Genes: g.214925.CDS.967 or g.214925.CDS.3383 or g.214925.CDS.574 or g.214925.CDS.1526

61. 9-methyl-3-hydroxy-decanoyl-ACP hydro-lyase (3HAD9M10)
   9-methyl-3-hydroxy-decanoyl-ACP → 9-methyl-trans-dec-2-enoyl-ACP + H2O  (cytosol)
   Genes: g.214925.CDS.1408

62. 9-methyl-trans-dec-2-enoyl-ACPNAD+ oxidoreductase (A-specific) (EAR9M10x)
   9-methyl-trans-dec-2-enoyl-ACP + H+ + NADH → 9-methyl-decanoyl-ACP + NAD+  (cytosol)
   Genes: g.214925.CDS.351

63. 9-methyl-decanoyl-ACPmalonyl-[acyl-carrier-protein] C-acyltransferase (decarboxylating) (3OAS9M10)
   9-methyl-decanoyl-ACP + H+ + Malonyl-[acyl-carrier protein] → 11-methyl-3-oxo-dodecanoyl-ACP + acyl carrier protein + CO2  (cytosol)
   Genes: g.214925.CDS.800 and g.214925.CDS.299

64. 11-methyl-3-oxo-dodecanoyl-ACPNADP+ oxidoreductase (3OAR11M12)
   11-methyl-3-oxo-dodecanoyl-ACP + H+ + NADPH ⇌ 11-methyl-3-hydroxy-dodecanoyl-ACP + NADP+  (cytosol)
   Genes: g.214925.CDS.1526 or g.214925.CDS.967 or g.214925.CDS.3383 or g.214925.CDS.574

65. 11-methyl-3-hydroxy-dodecanoyl-ACP hydro-lyase (3HAD11M12)
   11-methyl-3-hydroxy-dodecanoyl-ACP → 11-methyl-trans-dodec-2-enoyl-ACP + H2O  (cytosol)
   Genes: g.214925.CDS.1408

66. 11-methyl-trans-dodec-2-enoyl-ACPNAD+ oxidoreductase (A-specific) (EAR11M12x)
   11-methyl-trans-dodec-2-enoyl-ACP + H+ + NADH → 11-methyl-dodecanoyl-ACP + NAD+  (cytosol)
   Genes: g.214925.CDS.351

67. 11-methyl-dodecanoyl-ACPmalonyl-[acyl-carrier-protein] C-acyltransferase (decarboxylating) (3OAS11M12)
   11-methyl-dodecanoyl-ACP + H+ + Malonyl-[acyl-carrier protein] → 13-methyl-3-oxo-tetra-decanoyl-ACP + acyl carrier protein + CO2  (cytosol)
   Genes: g.214925.CDS.299 and g.214925.CDS.800

68. 13-methyl-3-oxo-tetra-decanoyl-ACPNADP+ oxidoreductase (3OAR13M14)
   13-methyl-3-oxo-tetra-decanoyl-ACP + H+ + NADPH ⇌ 13-methyl-3-hydroxy-tetra-decanoyl-ACP + NADP+  (cytosol)
   Genes: g.214925.CDS.574 or g.214925.CDS.3383 or g.214925.CDS.967 or g.214925.CDS.1526

69. 13-methyl-3-hydroxy-tetra-decanoyl-ACP hydro-lyase (3HAD13M14)
   13-methyl-3-hydroxy-tetra-decanoyl-ACP → 13-methyl-trans-tetra-dec-2-enoyl-ACP + H2O  (cytosol)
   Genes: g.214925.CDS.1408

70. 13-methyl-trans-tetra-dec-2-enoyl-ACPNAD+ oxidoreductase (A-specific) (EAR13M14x)
   13-methyl-trans-tetra-dec-2-enoyl-ACP + H+ + NADH → 13-methyl-tetra-decanoyl-ACP + NAD+  (cytosol)
   Genes: g.214925.CDS.351

71. 13-methyl-tetra-decanoyl-ACPmalonyl-[acyl-carrier-protein] C-acyltransferase (decarboxylating) (3OAS13M14)
   13-methyl-tetra-decanoyl-ACP + H+ + Malonyl-[acyl-carrier protein] → 15-methyl-3-oxo-hexa-decanoyl-ACP + acyl carrier protein + CO2  (cytosol)
   Genes: g.214925.CDS.299 and g.214925.CDS.800

72. 15-methyl-3-oxo-hexa-decanoyl-ACPNADP+ oxidoreductase (3OAR15M16)
   15-methyl-3-oxo-hexa-decanoyl-ACP + H+ + NADPH ⇌ 15-methyl-3-hydroxy-hexa-decanoyl-ACP + NADP+  (cytosol)
   Genes: g.214925.CDS.1526 or g.214925.CDS.967 or g.214925.CDS.3383 or g.214925.CDS.574

73. 15-methyl-3-hydroxy-hexa-decanoyl-ACP hydro-lyase (3HAD15M16)
   15-methyl-3-hydroxy-hexa-decanoyl-ACP → 15-methyl-trans-hexa-dec-2-enoyl-ACP + H2O  (cytosol)
   Genes: g.214925.CDS.1408

74. 15-methyl-trans-hexa-dec-2-enoyl-ACPNAD+ oxidoreductase (A-specific) (EAR15M16x)
   15-methyl-trans-hexa-dec-2-enoyl-ACP + H+ + NADH → 15-methyl-hexa-decanoyl-ACP + NAD+  (cytosol)
   Genes: g.214925.CDS.351

75. 4-methyl-3-oxo-hexanoyl-ACPmalonyl-[acyl-carrier-protein] C-acyltransferase (decarboxylating) (3OAS4M3O6)
   2-methylbutanoyl-ACP,2-methylbutyryl-ACP + H+ + Malonyl-[acyl-carrier protein] → 4-methyl-3-oxo-hexanoyl-ACP + acyl carrier protein + CO2  (cytosol)
   Genes: g.214925.CDS.800 and g.214925.CDS.299

76. 4-methyl-3-oxo-hexanoyl-ACPNADP+ oxidoreductase (3OAR4M6)
   4-methyl-3-oxo-hexanoyl-ACP + H+ + NADPH ⇌ 4-methyl-3-hydroxy-hexanoyl-ACP + NADP+  (cytosol)
   Genes: g.214925.CDS.3383 or g.214925.CDS.967 or g.214925.CDS.574 or g.214925.CDS.1526

77. 4-methyl-3-hydroxy-hexanoyl-ACP hydro-lyase (3HAD4M6)
   4-methyl-3-hydroxy-hexanoyl-ACP → 4-methyl-trans-hex-2-enoyl-ACP + H2O  (cytosol)
   Genes: g.214925.CDS.1408

78. 4-methyl-trans-hex-2-enoyl-ACPNAD+ oxidoreductase (A-specific) (EAR4M6x)
   4-methyl-trans-hex-2-enoyl-ACP + H+ + NADH → 4-methyl-hexanoyl-ACP + NAD+  (cytosol)
   Genes: g.214925.CDS.351

79. 4-methyl-hexanoyl-ACPmalonyl-[acyl-carrier-protein] C-acyltransferase (decarboxylating) (3OAS4M6)
   4-methyl-hexanoyl-ACP + H+ + Malonyl-[acyl-carrier protein] → 6-methyl-3-oxo-octanoyl-ACP + acyl carrier protein + CO2  (cytosol)
   Genes: g.214925.CDS.299 and g.214925.CDS.800

80. 6-methyl-3-oxo-octanoyl-ACPNADP+ oxidoreductase (3OAR6M8)
   6-methyl-3-oxo-octanoyl-ACP + H+ + NADPH ⇌ 6-methyl-3-hydroxy-octanoyl-ACP + NADP+  (cytosol)
   Genes: g.214925.CDS.967 or g.214925.CDS.3383 or g.214925.CDS.574 or g.214925.CDS.1526

81. 6-methyl-3-hydroxy-octanoyl-ACP hydro-lyase (3HAD6M8)
   6-methyl-3-hydroxy-octanoyl-ACP → 6-methyl-trans-oct-2-enoyl-ACP + H2O  (cytosol)
   Genes: g.214925.CDS.1408

82. 6-methyl-trans-oct-2-enoyl-ACPNAD+ oxidoreductase (A-specific) (EAR6M8x)
   6-methyl-trans-oct-2-enoyl-ACP + H+ + NADH → 6-methyl-octanoyl-ACP + NAD+  (cytosol)
   Genes: g.214925.CDS.351

83. 6-methyl-octanoyl-ACPmalonyl-[acyl-carrier-protein] C-acyltransferase (decarboxylating) (3OAS6M8)
   6-methyl-octanoyl-ACP + H+ + Malonyl-[acyl-carrier protein] → 8-methyl-3-oxo-decanoyl-ACP + acyl carrier protein + CO2  (cytosol)
   Genes: g.214925.CDS.299 and g.214925.CDS.800

84. 8-methyl-3-oxo-decanoyl-ACPNADP+ oxidoreductase (3OAR8M10)
   8-methyl-3-oxo-decanoyl-ACP + H+ + NADPH ⇌ 8-methyl-3-hydroxy-decanoyl-ACP + NADP+  (cytosol)
   Genes: g.214925.CDS.574 or g.214925.CDS.967 or g.214925.CDS.3383 or g.214925.CDS.1526

85. 8-methyl-3-hydroxy-decanoyl-ACP hydro-lyase (3HAD8M10)
   8-methyl-3-hydroxy-decanoyl-ACP → 8-methyl-trans-dec-2-enoyl-ACP + H2O  (cytosol)
   Genes: g.214925.CDS.1408

86. 8-methyl-trans-dec-2-enoyl-ACPNAD+ oxidoreductase (A-specific) (EAR8M10x)
   8-methyl-trans-dec-2-enoyl-ACP + H+ + NADH → 8-methyl-decanoyl-ACP + NAD+  (cytosol)
   Genes: g.214925.CDS.351

87. 8-methyl-decanoyl-ACPmalonyl-[acyl-carrier-protein] C-acyltransferase (decarboxylating) (3OAS8M10)
   8-methyl-decanoyl-ACP + H+ + Malonyl-[acyl-carrier protein] → 10-methyl-3-oxo-dodecanoyl-ACP + acyl carrier protein + CO2  (cytosol)
   Genes: g.214925.CDS.800 and g.214925.CDS.299

88. 10-methyl-3-oxo-dodecanoyl-ACPNADP+ oxidoreductase (3OAR10M12)
   10-methyl-3-oxo-dodecanoyl-ACP + H+ + NADPH ⇌ 10-methyl-3-hydroxy-dodecanoyl-ACP + NADP+  (cytosol)
   Genes: g.214925.CDS.1526 or g.214925.CDS.967 or g.214925.CDS.3383 or g.214925.CDS.574

89. 10-methyl-3-hydroxy-dodecanoyl-ACP hydro-lyase (3HAD10M12)
   10-methyl-3-hydroxy-dodecanoyl-ACP → 10-methyl-trans-dodec-2-enoyl-ACP + H2O  (cytosol)
   Genes: g.214925.CDS.1408

90. 10-methyl-trans-dodec-2-enoyl-ACPNAD+ oxidoreductase (A-specific) (EAR10M12x)
   10-methyl-trans-dodec-2-enoyl-ACP + H+ + NADH → 10-methyl-dodecanoyl-ACP + NAD+  (cytosol)
   Genes: g.214925.CDS.351

91. 10-methyl-dodecanoyl-ACPmalonyl-[acyl-carrier-protein] C-acyltransferase (decarboxylating) (3OAS10M12)
   10-methyl-dodecanoyl-ACP + H+ + Malonyl-[acyl-carrier protein] → 12-methyl-3-oxo-tetra-decanoyl-ACP + acyl carrier protein + CO2  (cytosol)
   Genes: g.214925.CDS.299 and g.214925.CDS.800

92. 12-methyl-3-oxo-tetra-decanoyl-ACPNADP+ oxidoreductase (3OAR12M14)
   12-methyl-3-oxo-tetra-decanoyl-ACP + H+ + NADPH ⇌ 12-methyl-3-hydroxy-tetra-decanoyl-ACP + NADP+  (cytosol)
   Genes: g.214925.CDS.574 or g.214925.CDS.3383 or g.214925.CDS.967 or g.214925.CDS.1526

93. 12-methyl-3-hydroxy-tetra-decanoyl-ACP hydro-lyase (3HAD12M14)
   12-methyl-3-hydroxy-tetra-decanoyl-ACP → 12-methyl-trans-tetra-dec-2-enoyl-ACP + H2O  (cytosol)
   Genes: g.214925.CDS.1408

94. 12-methyl-trans-tetra-dec-2-enoyl-ACPNAD+ oxidoreductase (A-specific) (EAR12M14x)
   12-methyl-trans-tetra-dec-2-enoyl-ACP + H+ + NADH → 12-methyl-tetra-decanoyl-ACP + NAD+  (cytosol)
   Genes: g.214925.CDS.351

95. 12-methyl-tetra-decanoyl-ACPmalonyl-[acyl-carrier-protein] C-acyltransferase (decarboxylating) (3OAS12M14)
   12-methyl-tetra-decanoyl-ACP + H+ + Malonyl-[acyl-carrier protein] → 14-methyl-3-oxo-hexa-decanoyl-ACP + acyl carrier protein + CO2  (cytosol)
   Genes: g.214925.CDS.299 and g.214925.CDS.800

96. 14-methyl-3-oxo-hexa-decanoyl-ACPNADP+ oxidoreductase (3OAR14M16)
   14-methyl-3-oxo-hexa-decanoyl-ACP + H+ + NADPH ⇌ 14-methyl-3-hydroxy-hexa-decanoyl-ACP + NADP+  (cytosol)
   Genes: g.214925.CDS.967 or g.214925.CDS.3383 or g.214925.CDS.574 or g.214925.CDS.1526

97. 14-methyl-3-hydroxy-hexa-decanoyl-ACP hydro-lyase (3HAD14M16)
   14-methyl-3-hydroxy-hexa-decanoyl-ACP → 14-methyl-trans-hexa-dec-2-enoyl-ACP + H2O  (cytosol)
   Genes: g.214925.CDS.1408

98. 14-methyl-trans-hexa-dec-2-enoyl-ACPNAD+ oxidoreductase (A-specific) (EAR14M16x)
   14-methyl-trans-hexa-dec-2-enoyl-ACP + H+ + NADH → 14-methyl-hexa-decanoyl-ACP + NAD+  (cytosol)
   Genes: g.214925.CDS.351

99. 3-hydroxyacyl-CoA dehydratase (3-hydroxyisobutyryl-CoA) (ECOAH12), EC 4.2.1.17
   2-Methylprop-2-enoyl-CoA + H2O → (S)-3-Hydroxyisobutyryl-CoA  (cytosol)
   Genes: g.214925.CDS.2491 or g.214925.CDS.2976 or g.214925.CDS.1081

100. 3-hydroxyacyl-CoA ((R)-3-hydroxybutanoyl-CoA) (ECOAH1R)
   (R)-3-hydroxybutanoyl-CoA(4-) ⇌ crotonoyl-CoA(4-) + H2O  (cytosol)
   Genes: g.214925.CDS.1411 or g.214925.CDS.1851

101. 3-hydroxyacyl-CoA dehydratase (3-hydroxybutanoyl-CoA) (ECOAH1), EC 4.2.1.150, 4.2.1.17, 4.2.1.55
   (S)-3-hydroxybutanoyl-CoA(4-) ⇌ crotonoyl-CoA(4-) + H2O  (cytosol)
   Genes: g.214925.CDS.1081 or g.214925.CDS.2491 or g.214925.CDS.2976

102. 2-Methylprop-2-enoyl-CoA (2-Methylbut-2-enoyl-CoA) (ECOAH9)
   2-methylcrotonoyl-CoA(4-) + H2O ⇌ (2S,3S)-3-hydroxy-2-methylbutanoyl-CoA(4-)  (cytosol)
   Genes: g.214925.CDS.1081 or g.214925.CDS.2976 or g.214925.CDS.2491

103. 3-hydroxyacyl-CoA dehydrogenase (2-Methylacetoacetyl-CoA) (HACD9), EC 1.1.1.178, 1.1.1.35
   (2S,3S)-3-hydroxy-2-methylbutanoyl-CoA(4-) + NAD+ ⇌ 2-methylacetoacetyl-CoA(4-) + H+ + NADH  (cytosol)
   Genes: ((g.214925.CDS.2976 or g.214925.CDS.2491) and unknown gene) or (g.214925.CDS.2976 or g.214925.CDS.2491)

104. fatty-acid--CoA ligase (tetradecanoate) (FACOAL140)
   ATP + CoA + tetradecanoate (n-C14:0) ⇌ AMP + Diphosphate + Tetradecanoyl-CoA (n-C14:0CoA)  (cytosol)
   Genes: g.214925.CDS.3425 or g.214925.CDS.3275 or g.214925.CDS.4304 or g.214925.CDS.4308

105. fatty-acid--CoA ligase (hexadecanoate) (FACOAL160), EC 6.2.1.3
   ATP + CoA + Hexadecanoate (n-C16:0) ⇌ AMP + Palmitoyl-CoA (n-C16:0CoA) + Diphosphate  (cytosol)
   Genes: g.214925.CDS.3275 or g.214925.CDS.3425 or g.214925.CDS.4304 or g.214925.CDS.4308

106. Fatty-Acid- Coenzyme A Ligase (Hexadecenoate) (FACOAL161)
   ATP + CoA + Hexadecenoate (n-C16:1) ⇌ AMP + Hexadecenoyl-CoA (n-C16:1CoA) + Diphosphate  (cytosol)
   Genes: g.214925.CDS.4308 or g.214925.CDS.4304 or g.214925.CDS.3425 or g.214925.CDS.3275

107. fatty-acid--CoA ligase (octadecanoate) (FACOAL180), EC 6.2.1.3
   ATP + CoA + octadecanoate (n-C18:0) ⇌ AMP + Diphosphate + Stearoyl-CoA (n-C18:0CoA)  (cytosol)
   Genes: g.214925.CDS.4304 or g.214925.CDS.4308 or g.214925.CDS.3275 or g.214925.CDS.3425

108. fatty-acid--CoA ligase (octadecenoate) (FACOAL181)
   ATP + CoA + octadecenoate (n-C18:1) ⇌ AMP + Octadecenoyl-CoA (n-C18:1CoA) + Diphosphate  (cytosol)
   Genes: g.214925.CDS.3275 or g.214925.CDS.3425 or g.214925.CDS.4304 or g.214925.CDS.4308

109. fatty-acid--CoA ligase (ANTEISO15) (FACOALAI15)
   ATP + CoA + Fatty acid (Anteiso-C15:0) ⇌ fa4coa,Anteiso-C15:0 CoA Anteisopentadecanoyl-CoA + AMP + Diphosphate  (cytosol)
   Genes: g.214925.CDS.4308 or g.214925.CDS.4304 or g.214925.CDS.3275 or g.214925.CDS.3425

110. fatty-acid--CoA ligase (ANTEISO17) (FACOALAI17)
   ATP + CoA + Fatty acid (Anteiso-C17:0) ⇌ fa12coa,Anteiso-C17:0 CoA Anteisoheptadecanoyl-CoA + AMP + Diphosphate  (cytosol)
   Genes: g.214925.CDS.4304 or g.214925.CDS.4308 or g.214925.CDS.3425 or g.214925.CDS.3275

111. fatty-acid--CoA ligase (ISO14) (FACOALI14)
   ATP + CoA + Fatty acid (Iso-C14:0) ⇌ AMP + fa1coa,Iso-C14:0 CoA Isotetradecanoyl-CoA + Diphosphate  (cytosol)
   Genes: g.214925.CDS.4304 or g.214925.CDS.4308 or g.214925.CDS.3275 or g.214925.CDS.3425

112. fatty-acid--CoA ligase (ISO15) (FACOALI15)
   ATP + CoA + Fatty acid (Iso-C15:0) ⇌ AMP + fa3coa,Iso-C15:0 CoA Isopentadecanoyl-CoA + Diphosphate  (cytosol)
   Genes: g.214925.CDS.3425 or g.214925.CDS.3275 or g.214925.CDS.4308 or g.214925.CDS.4304

113. fatty-acid--CoA ligase (ISO16) (FACOALI16)
   ATP + CoA + Fatty acid (iso-C16:0) ⇌ AMP + fa6coa,Iso-C16:0 CoA Isohexadecanoyl-CoA + Diphosphate  (cytosol)
   Genes: g.214925.CDS.4304 or g.214925.CDS.4308 or g.214925.CDS.3275 or g.214925.CDS.3425

114. fatty-acid--CoA ligase (ISO17) (FACOALI17)
   ATP + CoA + Fatty acid (Iso-C17:0) ⇌ AMP + fa11coa, Iso-C17:0 CoA Isoheptadecanoyl-CoA + Diphosphate  (cytosol)
   Genes: g.214925.CDS.3425 or g.214925.CDS.3275 or g.214925.CDS.4308 or g.214925.CDS.4304

115. 3-hydroxyacyl-CoA dehydrogenase (acetoacetyl-CoA) (HACD1), EC 1.1.1.35
   Acetoacetyl-CoA + H+ + NADH ⇌ (S)-3-hydroxybutanoyl-CoA(4-) + NAD+  (cytosol)
   Genes: ((g.214925.CDS.2976 or g.214925.CDS.2491) and unknown gene) or (g.214925.CDS.2491 or g.214925.CDS.2976)

116. 3-hydroxyacyl-CoA dehydrogenase (3-oxohexanoyl-CoA) (HACD2), EC 1.1.1.211, 1.1.1.35
   3-Oxohexanoyl-CoA + H+ + NADH ⇌ (S)-3-Hydroxyhexanoyl-CoA + NAD+  (cytosol)
   Genes: (unknown gene and (g.214925.CDS.2491 or g.214925.CDS.2976)) or (g.214925.CDS.2976 or g.214925.CDS.2491)

117. 3-hydroxyacyl-CoA dehydrogenase (3-oxooctanoyl-CoA) (HACD3), EC 1.1.1.211, 1.1.1.35
   3-Oxooctanoyl-CoA + H+ + NADH ⇌ (S)-3-Hydroxyoctanoyl-CoA + NAD+  (cytosol)
   Genes: (unknown gene and (g.214925.CDS.2976 or g.214925.CDS.2491)) or (g.214925.CDS.2491 or g.214925.CDS.2976)

118. 3-hydroxyacyl-CoA dehydratase (3-hydroxyoctanoyl-CoA) (ECOAH3), EC 4.2.1.17, 4.2.1.74
   (S)-3-Hydroxyoctanoyl-CoA ⇌ H2O + trans-Oct-2-enoyl-CoA  (cytosol)
   Genes: g.214925.CDS.2976 or g.214925.CDS.2491 or g.214925.CDS.1081

119. 3-hydroxyacyl-CoA dehydrogenase (3-oxodecanoyl-CoA) (HACD4), EC 1.1.1.211, 1.1.1.35
   3-Oxodecanoyl-CoA + H+ + NADH ⇌ (S)-3-Hydroxydecanoyl-CoA + NAD+  (cytosol)
   Genes: (unknown gene and (g.214925.CDS.2491 or g.214925.CDS.2976)) or (g.214925.CDS.2491 or g.214925.CDS.2976)

120. 3-hydroxyacyl-CoA dehydratase (3-hydroxydecanoyl-CoA) (ECOAH4), EC 4.2.1.17, 4.2.1.74
   (S)-3-Hydroxydecanoyl-CoA ⇌ trans-Dec-2-enoyl-CoA + H2O  (cytosol)
   Genes: g.214925.CDS.1081 or g.214925.CDS.2976 or g.214925.CDS.2491

121. 3-hydroxyacyl-CoA dehydrogenase (3-oxododecanoyl-CoA) (HACD5), EC 1.1.1.211, 1.1.1.35
   3-Oxododecanoyl-CoA + H+ + NADH ⇌ (S)-3-Hydroxydodecanoyl-CoA + NAD+  (cytosol)
   Genes: ((g.214925.CDS.2491 or g.214925.CDS.2976) and unknown gene) or (g.214925.CDS.2491 or g.214925.CDS.2976)

122. 3-hydroxyacyl-CoA dehydratase (3-hydroxydodecanoyl-CoA) (ECOAH5), EC 4.2.1.17, 4.2.1.74
   (S)-3-Hydroxydodecanoyl-CoA ⇌ trans-Dodec-2-enoyl-CoA + H2O  (cytosol)
   Genes: g.214925.CDS.1081 or g.214925.CDS.2491 or g.214925.CDS.2976

123. 3-hydroxyacyl-CoA dehydrogenase (3-oxotetradecanoyl-CoA) (HACD6), EC 1.1.1.211, 1.1.1.35
   3-Oxotetradecanoyl-CoA + H+ + NADH ⇌ (S)-3-Hydroxytetradecanoyl-CoA + NAD+  (cytosol)
   Genes: ((g.214925.CDS.2976 or g.214925.CDS.2491) and unknown gene) or (g.214925.CDS.2976 or g.214925.CDS.2491)

124. 3-hydroxyacyl-CoA dehydratase (3-hydroxytetradecanoyl-CoA) (ECOAH6), EC 4.2.1.17, 4.2.1.74
   (S)-3-Hydroxytetradecanoyl-CoA ⇌ H2O + trans-Tetradec-2-enoyl-CoA  (cytosol)
   Genes: g.214925.CDS.1081 or g.214925.CDS.2491 or g.214925.CDS.2976

125. 3-hydroxyacyl-CoA dehydrogenase (3-oxohexadecanoyl-CoA) (HACD7), EC 1.1.1.211, 1.1.1.35
   3-oxopalmitoyl-CoA(4-) + H+ + NADH ⇌ (S)-3-Hydroxyhexadecanoyl-CoA + NAD+  (cytosol)
   Genes: (unknown gene and (g.214925.CDS.2491 or g.214925.CDS.2976)) or (g.214925.CDS.2976 or g.214925.CDS.2491)

126. 3-hydroxyacyl-CoA dehydratase (3-hydroxyhexadecanoyl-CoA) (ECOAH7), EC 4.2.1.17, 4.2.1.74
   (S)-3-Hydroxyhexadecanoyl-CoA ⇌ H2O + trans-Hexadec-2-enoyl-CoA  (cytosol)
   Genes: g.214925.CDS.1081 or g.214925.CDS.2976 or g.214925.CDS.2491

127. 3-hydroxyadipyl-CoA dehydrogenase (NADH) (HADPCOADH3), EC 1.1.1.157, 1.1.1.35
   (3S)-3-Hydroxyadipyl-CoA + NAD+ → H+ + NADH + 3-Oxoadipyl-CoA  (cytosol)
   Genes: ((g.214925.CDS.2976 or g.214925.CDS.2491) and unknown gene) or (g.214925.CDS.2491 or g.214925.CDS.2976)

128. beta-ketoacyl-ACP synthase (KAS14), EC 2.3.1.-, 2.3.1.179, 2.3.1.180
   Acetyl-ACP + H+ + Malonyl-[acyl-carrier protein] → acyl carrier protein + Acetoacetyl-ACP + CO2  (cytosol)
   Genes: (g.214925.CDS.800 and g.214925.CDS.299) or g.214925.CDS.3191

129. 3-oxoacyl-[acyl-carrier-protein] reductase (n-C4:0) (3OAR40), EC 1.1.1.100
   Acetoacetyl-ACP + H+ + NADPH ⇌ (3R)-3-Hydroxyacyl-[acyl-carrier protein] + NADP+  (cytosol)
   Genes: g.214925.CDS.1526 or g.214925.CDS.967 or g.214925.CDS.3383 or g.214925.CDS.574

130. 3-hydroxyacyl-[acyl-carrier-protein] dehydratase (n-C4:0) (3HAD40), EC 4.2.1.58
   (3R)-3-Hydroxyacyl-[acyl-carrier protein] → But-2-enoyl-[acyl-carrier protein] + H2O  (cytosol)
   Genes: g.214925.CDS.510 or g.214925.CDS.1408

131. enoyl-[acyl-carrier-protein] reductase (NADH) (n-C4:0) (EAR40x), EC 2.3.1.-
   But-2-enoyl-[acyl-carrier protein] + H+ + NADH → Butyryl-ACP (n-C4:0ACP) + NAD+  (cytosol)
   Genes: g.214925.CDS.351

132. 3-oxoacyl-[acyl-carrier-protein] synthase (n-C6:0) (3OAS60), EC 2.3.1.86
   Butyryl-ACP (n-C4:0ACP) + H+ + Malonyl-[acyl-carrier protein] → 3-Oxohexanoyl-[acyl-carrier protein] + acyl carrier protein + CO2  (cytosol)
   Genes: (g.214925.CDS.800 and g.214925.CDS.299) or g.214925.CDS.3191

133. 3-oxoacyl-[acyl-carrier-protein] reductase (n-C6:0) (3OAR60), EC 1.1.1.100, 2.3.1.-, 2.3.1.85
   3-Oxohexanoyl-[acyl-carrier protein] + H+ + NADPH ⇌ (R)-3-Hydroxyhexanoyl-[acyl-carrier protein] + NADP+  (cytosol)
   Genes: g.214925.CDS.1526 or g.214925.CDS.967 or g.214925.CDS.3383 or g.214925.CDS.574

134. 3-hydroxyacyl-[acyl-carrier-protein] dehydratase (n-C6:0) (3HAD60), EC 2.3.1.-, 2.3.1.85, 2.3.1.86
   (R)-3-Hydroxyhexanoyl-[acyl-carrier protein] → H2O + trans-Hex-2-enoyl-[acyl-carrier protein]  (cytosol)
   Genes: g.214925.CDS.510 or g.214925.CDS.1408

135. enoyl-[acyl-carrier-protein] reductase (NADH) (n-C6:0) (EAR60x), EC 2.3.1.-
   H+ + NADH + trans-Hex-2-enoyl-[acyl-carrier protein] → Hexanoyl-ACP (n-C6:0ACP) + NAD+  (cytosol)
   Genes: g.214925.CDS.351

136. 3-oxoacyl-[acyl-carrier-protein] synthase (n-C8:0) (3OAS80), EC 2.3.1.86
   H+ + Hexanoyl-ACP (n-C6:0ACP) + Malonyl-[acyl-carrier protein] → 3-Oxooctanoyl-[acyl-carrier protein] + acyl carrier protein + CO2  (cytosol)
   Genes: (g.214925.CDS.299 and g.214925.CDS.800) or g.214925.CDS.3191

137. 3-oxoacyl-[acyl-carrier-protein] reductase (n-C8:0) (3OAR80), EC 1.1.1.100, 2.3.1.-, 2.3.1.85
   3-Oxooctanoyl-[acyl-carrier protein] + H+ + NADPH ⇌ (R)-3-Hydroxyoctanoyl-[acyl-carrier protein] + NADP+  (cytosol)
   Genes: g.214925.CDS.3383 or g.214925.CDS.967 or g.214925.CDS.574 or g.214925.CDS.1526

138. 3-hydroxyacyl-[acyl-carrier-protein] dehydratase (n-C8:0) (3HAD80), EC 2.3.1.-, 2.3.1.85, 2.3.1.86
   (R)-3-Hydroxyoctanoyl-[acyl-carrier protein] → H2O + trans-Oct-2-enoyl-[acyl-carrier protein]  (cytosol)
   Genes: g.214925.CDS.510 or g.214925.CDS.1408

139. enoyl-[acyl-carrier-protein] reductase (NADH) (n-C8:0) (EAR80x), EC 2.3.1.-
   H+ + NADH + trans-Oct-2-enoyl-[acyl-carrier protein] → NAD+ + Octanoyl-ACP (n-C8:0ACP)  (cytosol)
   Genes: g.214925.CDS.351

140. 3-oxoacyl-[acyl-carrier-protein] synthase (n-C10:0) (3OAS100), EC 2.3.1.86
   H+ + Malonyl-[acyl-carrier protein] + Octanoyl-ACP (n-C8:0ACP) → 3-Oxodecanoyl-[acyl-carrier protein] + acyl carrier protein + CO2  (cytosol)
   Genes: (g.214925.CDS.299 and g.214925.CDS.800) or g.214925.CDS.3191

141. 3-oxoacyl-[acyl-carrier-protein] reductase (n-C10:0) (3OAR100), EC 1.1.1.100, 2.3.1.-, 2.3.1.85
   3-Oxodecanoyl-[acyl-carrier protein] + H+ + NADPH ⇌ (R)-3-Hydroxydecanoyl-[acyl-carrier protein] + NADP+  (cytosol)
   Genes: g.214925.CDS.3383 or g.214925.CDS.967 or g.214925.CDS.574 or g.214925.CDS.1526

142. 3-hydroxyacyl-[acyl-carrier-protein] dehydratase (n-C10:0) (3HAD100), EC 2.3.1.-, 2.3.1.85, 2.3.1.86
   (R)-3-Hydroxydecanoyl-[acyl-carrier protein] → H2O + trans-Dec-2-enoyl-[acyl-carrier protein]  (cytosol)
   Genes: g.214925.CDS.510 or g.214925.CDS.1408 or g.214925.CDS.510

143. enoyl-[acyl-carrier-protein] reductase (NADH) (n-C10:0) (EAR100x), EC 2.3.1.-
   H+ + NADH + trans-Dec-2-enoyl-[acyl-carrier protein] → Decanoyl-ACP (n-C10:0ACP) + NAD+  (cytosol)
   Genes: g.214925.CDS.351

144. 3-oxoacyl-[acyl-carrier-protein] synthase (n-C12:0) (3OAS120), EC 2.3.1.86
   Decanoyl-ACP (n-C10:0ACP) + H+ + Malonyl-[acyl-carrier protein] → 3-Oxododecanoyl-[acyl-carrier protein] + acyl carrier protein + CO2  (cytosol)
   Genes: (g.214925.CDS.299 and g.214925.CDS.800) or g.214925.CDS.3191

145. 3-oxoacyl-[acyl-carrier-protein] reductase (n-C12:0) (3OAR120), EC 1.1.1.100, 2.3.1.-, 2.3.1.85
   3-Oxododecanoyl-[acyl-carrier protein] + H+ + NADPH ⇌ (R)-3-Hydroxydodecanoyl-[acyl-carrier protein] + NADP+  (cytosol)
   Genes: g.214925.CDS.1526 or g.214925.CDS.3383 or g.214925.CDS.967 or g.214925.CDS.574

146. 3-hydroxyacyl-[acyl-carrier-protein] dehydratase (n-C12:0) (3HAD120), EC 2.3.1.-, 2.3.1.85, 2.3.1.86
   (R)-3-Hydroxydodecanoyl-[acyl-carrier protein] → H2O + trans-Dodec-2-enoyl-[acyl-carrier protein]  (cytosol)
   Genes: g.214925.CDS.510 or g.214925.CDS.1408 or g.214925.CDS.510

147. enoyl-[acyl-carrier-protein] reductase (NADH) (n-C12:0) (EAR120x), EC 2.3.1.-
   H+ + NADH + trans-Dodec-2-enoyl-[acyl-carrier protein] → Dodecanoyl-ACP (n-C12:0ACP) + NAD+  (cytosol)
   Genes: g.214925.CDS.351

Genes: g.214925.CDS.510, g.214925.CDS.1408, g.214925.CDS.3383, g.214925.CDS.967, g.214925.CDS.574, g.214925.CDS.1526, g.214925.CDS.299, g.214925.CDS.800, g.214925.CDS.3191, g.214925.CDS.351, g.214925.CDS.1081, g.214925.CDS.2491, g.214925.CDS.2976, g.214925.CDS.1411, g.214925.CDS.1851, g.214925.CDS.3425, g.214925.CDS.3275, g.214925.CDS.4304, g.214925.CDS.4308